# 2-Oxocarboxylic acid metabolism - Shinella zoogloeoides
KEGG pathway szo01210
Organism: Shinella zoogloeoides (Prokaryotes > Bacteria > Alphaproteobacteria > Shinella)
Genes are placed on KEGG's reference pathway by orthology. The organism may not use every step.
Class: Pathway map

## Valine/isoleucine biosynthesis, pyruvate => valine / 2-oxobutanoate => isoleucine (module M00019, complete in this genome)
(1) Pyruvate => (S)-2-Acetolactate. (S)-2-Acetolactate + CO2 <=> 2 Pyruvate (R00226, EC 2.2.1.6). Catalysed by acetolactate synthase I/II/III large subunit: K8M09_01180, K8M09_10130, K8M09_10640, K8M09_12950; acetolactate synthase I/III small subunit: ilvN (K8M09_10125).
(2) (S)-2-Acetolactate <=> 3-Hydroxy-3-methyl-2-oxobutanoic acid (R05071, EC 1.1.1.86). Catalysed by ketol-acid reductoisomerase: ilvC (K8M09_10040).
(3) 3-Hydroxy-3-methyl-2-oxobutanoic acid => (R)-2,3-Dihydroxy-3-methylbutanoate. (R)-2,3-Dihydroxy-3-methylbutanoate + NADP+ <=> 3-Hydroxy-3-methyl-2-oxobutanoic acid + NADPH + H+ (R04440, EC 1.1.1.86). Catalysed by ketol-acid reductoisomerase: ilvC.
  Alternative to steps 2-3: (S)-2-Acetolactate => (R)-2,3-Dihydroxy-3-methylbutanoate. (R)-2,3-Dihydroxy-3-methylbutanoate + NADP+ <=> (S)-2-Acetolactate + NADPH + H+ (R04439, EC 1.1.1.86). Catalysed by ketol-acid reductoisomerase: ilvC.
(4) (R)-2,3-Dihydroxy-3-methylbutanoate => 3-Methyl-2-oxobutanoic acid. (R)-2,3-Dihydroxy-3-methylbutanoate <=> 3-Methyl-2-oxobutanoic acid + H2O (R04441, EC 4.2.1.9). Catalysed by dihydroxy-acid dehydratase: ilvD (K8M09_13855).
(5) 3-Methyl-2-oxobutanoic acid <=> L-Valine. L-Valine + 2-Oxoglutarate <=> 3-Methyl-2-oxobutanoic acid + L-Glutamate (R01214, EC 2.6.1.42). Catalysed by branched-chain amino acid aminotransferase: K8M09_04315.
(6) New starting compound: 2-Oxobutanoate => (S)-2-Aceto-2-hydroxybutanoate. Pyruvate + 2-Oxobutanoate <=> (S)-2-Aceto-2-hydroxybutanoate + CO2 (R08648, EC 2.2.1.6). Catalysed by acetolactate synthase I/II/III large subunit: K8M09_01180, K8M09_10130, K8M09_10640, K8M09_12950; acetolactate synthase I/III small subunit: ilvN.
(7) (S)-2-Aceto-2-hydroxybutanoate <=> (R)-3-Hydroxy-3-methyl-2-oxopentanoate (R05069, EC 1.1.1.86). Catalysed by ketol-acid reductoisomerase: ilvC.
(8) (R)-3-Hydroxy-3-methyl-2-oxopentanoate => (R)-2,3-Dihydroxy-3-methylpentanoate. (R)-2,3-Dihydroxy-3-methylpentanoate + NADP+ <=> (R)-3-Hydroxy-3-methyl-2-oxopentanoate + NADPH + H+ (R05068, EC 1.1.1.86). Catalysed by ketol-acid reductoisomerase: ilvC.
(9) (R)-2,3-Dihydroxy-3-methylpentanoate => (S)-3-Methyl-2-oxopentanoic acid. (R)-2,3-Dihydroxy-3-methylpentanoate <=> (S)-3-Methyl-2-oxopentanoic acid + H2O (R05070, EC 4.2.1.9). Catalysed by dihydroxy-acid dehydratase: ilvD.
(10) (S)-3-Methyl-2-oxopentanoic acid <=> L-Isoleucine. L-Isoleucine + 2-Oxoglutarate <=> (S)-3-Methyl-2-oxopentanoic acid + L-Glutamate (R02199, EC 2.6.1.42). Catalysed by branched-chain amino acid aminotransferase: K8M09_04315.

## Citrate cycle, first carbon oxidation, oxaloacetate => 2-oxoglutarate (module M00010, complete in this genome)
(1) Oxaloacetate + Acetyl-CoA => Citrate. Citrate + CoA <=> Acetyl-CoA + H2O + Oxaloacetate (R00351, EC 2.3.3.1). Catalysed by citrate synthase: gltA (K8M09_07895).
(2) Citrate => Isocitrate. Citrate <=> cis-Aconitate + H2O (R01325, EC 4.2.1.3). Catalysed by aconitate hydratase: acnA (K8M09_16490). Then: Isocitrate <=> cis-Aconitate + H2O (R01900, EC 4.2.1.3). Catalysed by aconitate hydratase: acnA. Alternatively: Citrate <=> Isocitrate (R01324, EC 4.2.1.3). Catalysed by aconitate hydratase: acnA.
(3) Isocitrate => 2-Oxoglutarate. Isocitrate + NADP+ <=> Oxalosuccinate + NADPH + H+ (R01899, EC 1.1.1.42). Catalysed by isocitrate dehydrogenase: K8M09_08935. Then: Oxalosuccinate <=> 2-Oxoglutarate + CO2 (R00268, EC 1.1.1.42). Catalysed by isocitrate dehydrogenase: K8M09_08935. Alternatively: Isocitrate + NADP+ <=> 2-Oxoglutarate + CO2 + NADPH + H+ (R00267, EC 1.1.1.42). Catalysed by isocitrate dehydrogenase: K8M09_08935.

## Ornithine biosynthesis, glutamate => ornithine (module M00028, complete in this genome)
(1) L-Glutamate => N-Acetyl-L-glutamate. Acetyl-CoA + L-Glutamate <=> CoA + N-Acetyl-L-glutamate (R00259, EC 2.3.1.1). Catalysed by glutamate N-acetyltransferase / amino-acid N-acetyltransferase: argJ (K8M09_15710).
(2) N-Acetyl-L-glutamate => N-Acetyl-L-glutamate 5-phosphate. ATP + N-Acetyl-L-glutamate <=> ADP + N-Acetyl-L-glutamate 5-phosphate (R02649, EC 2.7.2.8). Catalysed by acetylglutamate kinase: argB (K8M09_00310).
(3) N-Acetyl-L-glutamate 5-phosphate => N-Acetyl-L-glutamate 5-semialdehyde. N-Acetyl-L-glutamate 5-semialdehyde + Orthophosphate + NADP+ <=> N-Acetyl-L-glutamate 5-phosphate + NADPH + H+ (R03443, EC 1.2.1.38). Catalysed by N-acetyl-gamma-glutamyl-phosphate reductase: argC (K8M09_06000).
(4) N-Acetyl-L-glutamate 5-semialdehyde => N-Acetylornithine. N-Acetylornithine + 2-Oxoglutarate <=> N-Acetyl-L-glutamate 5-semialdehyde + L-Glutamate (R02283, EC 2.6.1.11). Catalysed by acetylornithine/N-succinyldiaminopimelate aminotransferase: K8M09_00825.
(5) N-Acetylornithine => L-Ornithine. N-Acetylornithine + H2O <=> Acetate + L-Ornithine (R00669, EC 3.5.1.16). Catalysed by acetylornithine deacetylase: argE (K8M09_09875), K8M09_13215. Alternatively: N-Acetylornithine + L-Glutamate <=> L-Ornithine + N-Acetyl-L-glutamate (R02282, EC 2.3.1.35). Catalysed by glutamate N-acetyltransferase / amino-acid N-acetyltransferase: argJ.

## Leucine biosynthesis, 2-oxoisovalerate => 2-oxoisocaproate (module M00432, complete in this genome)
(1) 3-Methyl-2-oxobutanoic acid + Acetyl-CoA => alpha-Isopropylmalate. alpha-Isopropylmalate + CoA <=> Acetyl-CoA + 3-Methyl-2-oxobutanoic acid + H2O (R01213, EC 2.3.3.13). Catalysed by 2-isopropylmalate synthase: cimA (K8M09_05165), leuA (K8M09_11735).
(2) alpha-Isopropylmalate => (2R,3S)-3-Isopropylmalate. alpha-Isopropylmalate <=> 2-Isopropylmaleate + H2O (R03968, EC 4.2.1.33). Catalysed by 3-isopropylmalate/(R)-2-methylmalate dehydratase large subunit: leuC (K8M09_16295); 3-isopropylmalate/(R)-2-methylmalate dehydratase small subunit: leuD (K8M09_17150). Then: (2R,3S)-3-Isopropylmalate <=> 2-Isopropylmaleate + H2O (R04001, EC 4.2.1.33). Catalysed by 3-isopropylmalate/(R)-2-methylmalate dehydratase large subunit: leuC; 3-isopropylmalate/(R)-2-methylmalate dehydratase small subunit: leuD.
(3) (2R,3S)-3-Isopropylmalate => 4-Methyl-2-oxopentanoate. (2R,3S)-3-Isopropylmalate + NAD+ <=> (2S)-2-Isopropyl-3-oxosuccinate + NADH + H+ (R04426, EC 1.1.1.85). Catalysed by 3-isopropylmalate dehydrogenase: leuB (K8M09_17160). Then: 4-Methyl-2-oxopentanoate + CO2 <=> (2S)-2-Isopropyl-3-oxosuccinate (R01652). Non-enzymatic.

## Isoleucine biosynthesis, pyruvate => 2-oxobutanoate (module M00535, partly present)
(1) Pyruvate => (R)-2-Methylmalate. Reaction R07399. No gene is listed for this step.
(2) (R)-2-Methylmalate => 2-Methylmaleate. (R)-2-Methylmalate <=> 2-Methylmaleate + H2O (R03896, EC 4.2.1.35). Catalysed by 3-isopropylmalate/(R)-2-methylmalate dehydratase large subunit: leuC; 3-isopropylmalate/(R)-2-methylmalate dehydratase small subunit: leuD.
(3) 2-Methylmaleate => D-erythro-3-Methylmalate. 2-Methylmaleate + H2O <=> D-erythro-3-Methylmalate (R03898, EC 4.2.1.35). Catalysed by 3-isopropylmalate/(R)-2-methylmalate dehydratase large subunit: leuC; 3-isopropylmalate/(R)-2-methylmalate dehydratase small subunit: leuD.
(4) D-erythro-3-Methylmalate => 2-Oxobutanoate. 2-Oxobutanoate + CO2 + NADH + H+ <=> D-erythro-3-Methylmalate + NAD+ (R00994, EC 1.1.1.85). Catalysed by 3-isopropylmalate dehydrogenase: leuB.

## Further reactions
  L-Aspartate => 4-Phospho-L-aspartate. ATP + L-Aspartate <=> ADP + 4-Phospho-L-aspartate (R00480, EC 2.7.2.4). Catalysed by aspartate kinase: K8M09_15090.
  4-Phospho-L-aspartate => L-Aspartate 4-semialdehyde. L-Aspartate 4-semialdehyde + Orthophosphate + NADP+ <=> 4-Phospho-L-aspartate + NADPH + H+ (R02291, EC 1.2.1.11). Catalysed by aspartate-semialdehyde dehydrogenase: K8M09_17175.
  Links 2-Oxoglutarate + L-Phenylalanine and L-Glutamate + Phenylpyruvate. L-Phenylalanine + 2-Oxoglutarate <=> Phenylpyruvate + L-Glutamate (R00694, EC 2.6.1.1). Catalysed by aspartate aminotransferase: K8M09_11405, K8M09_16625.
  Links 2-Oxoglutarate + L-Tyrosine and L-Glutamate + 3-(4-Hydroxyphenyl)pyruvate. L-Tyrosine + 2-Oxoglutarate <=> 3-(4-Hydroxyphenyl)pyruvate + L-Glutamate (R00734, EC 2.6.1.1). Catalysed by aspartate aminotransferase: K8M09_11405, K8M09_16625.
  2-Oxoglutarate => Succinyl-CoA. 2-Oxoglutarate + CoA + NAD+ <=> Succinyl-CoA + CO2 + NADH + H+ (R08549, EC 1.2.1.105). Catalysed by 2-oxoglutarate dehydrogenase E1 component: K8M09_15865; dihydrolipoyl dehydrogenase: lpdA (K8M09_07680), lpdA (K8M09_15835); 2-oxoglutarate dehydrogenase E2 component (dihydrolipoamide succinyltransferase): odhB (K8M09_15860).
  2-Oxoadipate => Glutaryl-CoA. 2-Oxoadipate + CoA + NAD+ <=> Glutaryl-CoA + CO2 + NADH + H+ (R01933, EC 1.2.1.-). Catalysed by dihydrolipoyl dehydrogenase: lpdA; 2-oxoglutarate dehydrogenase E2 component (dihydrolipoamide succinyltransferase): odhB.
  Pyruvate => Acetyl-CoA. Pyruvate + CoA + NAD+ <=> Acetyl-CoA + CO2 + NADH + H+ (R00209, EC 1.2.1.104). Catalysed by pyruvate dehydrogenase E1 component subunit alpha: pdhA (K8M09_07660); pyruvate dehydrogenase E1 component subunit beta: K8M09_07665; dihydrolipoyl dehydrogenase: lpdA; pyruvate dehydrogenase E2 component (dihydrolipoyllysine-residue acetyltransferase): K8M09_07670.
  3-Methyl-2-oxobutanoic acid => 2-Methylpropanoyl-CoA. 3-Methyl-2-oxobutanoic acid + CoA + NAD+ <=> 2-Methylpropanoyl-CoA + CO2 + NADH + H+ (R01210, EC 1.2.1.25). Catalysed by dihydrolipoyl dehydrogenase: lpdA.
  2-Oxobutanoate <=> (S)-2-Aminobutanoate. (S)-2-Aminobutanoate + 2-Oxoglutarate <=> 2-Oxobutanoate + L-Glutamate (R10991, EC 2.6.1.42). Catalysed by branched-chain amino acid aminotransferase: K8M09_04315.
  (S)-3-Methyl-2-oxopentanoic acid => (S)-2-Methylbutanoyl-CoA. (S)-3-Methyl-2-oxopentanoic acid + CoA + NAD+ <=> (S)-2-Methylbutanoyl-CoA + CO2 + NADH + H+ (R03171, EC 1.2.1.25). Catalysed by dihydrolipoyl dehydrogenase: lpdA.
  Oxaloacetate <=> L-Aspartate. L-Aspartate + 2-Oxoglutarate <=> Oxaloacetate + L-Glutamate (R00355, EC 2.6.1.1). Catalysed by aspartate aminotransferase: K8M09_11405, K8M09_16625.
  alpha-Isopropylmalate => (2R,3S)-3-Isopropylmalate. (2R,3S)-3-Isopropylmalate <=> alpha-Isopropylmalate (R10170, EC 4.2.1.33). Catalysed by 3-isopropylmalate/(R)-2-methylmalate dehydratase large subunit: leuC; 3-isopropylmalate/(R)-2-methylmalate dehydratase small subunit: leuD.
  (2R,3S)-3-Isopropylmalate => 4-Methyl-2-oxopentanoate. (2R,3S)-3-Isopropylmalate + NAD+ <=> 4-Methyl-2-oxopentanoate + CO2 + NADH + H+ (R10052, EC 1.1.1.85). Catalysed by 3-isopropylmalate dehydrogenase: leuB.
  4-Methyl-2-oxopentanoate <=> L-Leucine. L-Leucine + 2-Oxoglutarate <=> 4-Methyl-2-oxopentanoate + L-Glutamate (R01090, EC 2.6.1.42). Catalysed by branched-chain amino acid aminotransferase: K8M09_04315.
  4-Methyl-2-oxopentanoate => 3-Methylbutanoyl-CoA. 4-Methyl-2-oxopentanoate + CoA + NAD+ <=> 3-Methylbutanoyl-CoA + CO2 + NADH + H+ (R01651, EC 1.2.1.25). Catalysed by dihydrolipoyl dehydrogenase: lpdA.
  2-(2'-Methylthio)ethylmalic acid <=> 3-(2'-Methylthio)ethylmalic acid (R08620, EC 4.2.1.170). Catalysed by 3-isopropylmalate/(R)-2-methylmalate dehydratase large subunit: leuC.
  Links 2-Oxo-5-methylthiopentanoic acid and Homomethionine. 2-Oxo-5-methylthiopentanoic acid + L-Amino acid <=> Homomethionine + 2-Oxo acid (R08622, EC 2.6.1.-). Catalysed by branched-chain amino acid aminotransferase: K8M09_04315.
  2-(3'-Methylthio)propylmalic acid <=> 3-(3'-Methylthio)propylmalic acid (R08624, EC 4.2.1.170). Catalysed by 3-isopropylmalate/(R)-2-methylmalate dehydratase large subunit: leuC.
  Links 2-Oxo-6-methylthiohexanoic acid and Dihomomethionine. 2-Oxo-6-methylthiohexanoic acid + L-Amino acid <=> Dihomomethionine + 2-Oxo acid (R08626, EC 2.6.1.-). Catalysed by branched-chain amino acid aminotransferase: K8M09_04315.
  2-(4'-Methylthio)butylmalic acid <=> 3-(4'-Methylthio)butylmalic acid (R08628, EC 4.2.1.170). Catalysed by 3-isopropylmalate/(R)-2-methylmalate dehydratase large subunit: leuC.
  2-(5'-Methylthio)pentylmalic acid <=> 3-(5'-Methylthio)pentylmalic acid (R08634, EC 4.2.1.170). Catalysed by 3-isopropylmalate/(R)-2-methylmalate dehydratase large subunit: leuC.
  2-(6'-Methylthio)hexylmalic acid <=> 3-(6'-Methylthio)hexylmalic acid (R08641, EC 4.2.1.170). Catalysed by 3-isopropylmalate/(R)-2-methylmalate dehydratase large subunit: leuC.
  2-(7'-Methylthio)heptylmalic acid <=> 3-(7'-Methylthio)heptylmalic acid (R08645, EC 4.2.1.170). Catalysed by 3-isopropylmalate/(R)-2-methylmalate dehydratase large subunit: leuC.

## Modules complete in this genome
  Valine/isoleucine biosynthesis, pyruvate => valine / 2-oxobutanoate => isoleucine (M00019)
  Ornithine biosynthesis, glutamate => ornithine (M00028)
  Citrate cycle, first carbon oxidation, oxaloacetate => 2-oxoglutarate (M00010)
  Citrate cycle, second carbon oxidation, 2-oxoglutarate => oxaloacetate (M00011)
  Leucine biosynthesis, 2-oxoisovalerate => 2-oxoisocaproate (M00432)
  Pyruvate oxidation, pyruvate => acetyl-CoA (M00307)
